One subsystem of Capnocytophaga_2 (cgj-tang/MAMBO_MCMC_run), a genome-scale metabolic model of an organism or community that the file does not name: 15 reactions and 12 genes.
The model file names no subsystems; reactions are grouped by the subsystem or pathway that their identifiers have in BiGG, VMH, KEGG or MetaCyc, so a group may be only a fragment of its pathway.

1. GTP 7,8-8,9-dihydrolase, EC 3.5.4.16
   H2O + GTP → Formamidopyrimidine nucleoside triphosphate  (cytosol_0)
   Genes: kb|g.2244.peg.1062

2. Formamidopyrimidine nucleoside triphosphate 7,8-8,9-dihydrolase, EC 3.5.4.16
   H2O + Formamidopyrimidine nucleoside triphosphate ⇌ Formate + H+ + 2,5-Diaminopyrimidine nucleoside triphosphate  (cytosol_0)
   Genes: kb|g.2244.peg.1062

3. GTP 7,8-8,9-dihydrolase, EC 3.5.4.16
   2,5-Diaminopyrimidine nucleoside triphosphate ⇌ 2,5-Diamino-6-(5'-triphosphoryl-3',4'-trihydroxy-2'-oxopentyl)- amino-4-oxopyrimidine  (cytosol_0)
   Genes: kb|g.2244.peg.1062

4. 2-Amino-4-hydroxy-6-(erythro-1,2,3-trihydroxypropyl), EC 3.5.4.16
   2,5-Diamino-6-(5'-triphosphoryl-3',4'-trihydroxy-2'-oxopentyl)- amino-4-oxopyrimidine → H2O + 7,8-Dihydroneopterin 3'-triphosphate  (cytosol_0)
   Genes: kb|g.2244.peg.1062

5. 2-Amino-4-hydroxy-6-(erythro-1,2,3-trihydroxypropyl), EC 3.1.3.1
   3 H2O + 7,8-Dihydroneopterin 3'-triphosphate → 3 Phosphate + 3 H+ + Dihydroneopterin  (cytosol_0)
   Genes: kb|g.2244.peg.1179

6. 2-Amino-4-hydroxy-6-(D-erythro-1,2,3-trihydroxypropyl)-7,8-, EC 4.1.2.25
   Dihydroneopterin ⇌ Glycolaldehyde + 6-hydroxymethyl dihydropterin  (cytosol_0)
   Genes: kb|g.2244.peg.554

7. 2-Amino-4-hydroxy-6-hydroxymethyl-7,8-dihydropteridine:4-, EC 2.5.1.15
   ABEE + 6-hydroxymethyl dihydropterin ⇌ H2O + Dihydropteroate  (cytosol_0)
   Genes: kb|g.2244.peg.476

8. 7,8-dihydropteroate:L-glutamate ligase (ADP-forming), EC 6.3.2.12, 6.3.2.17
   ATP + L-Glutamate + Dihydropteroate → ADP + Phosphate + H+ + Dihydrofolate  (cytosol_0)
   Genes: (kb|g.2244.peg.2182) and (kb|g.2244.peg.2182)

9. ATP:2-amino-4-hydroxy-6-hydroxymethyl-7,8-dihydropteridine, EC 2.7.6.3
   ATP + 6-hydroxymethyl dihydropterin ⇌ AMP + 2-Amino-4-hydroxy-6-hydroxymethyl-7-8-dihydropteridinediphosphate  (cytosol_0)
   Genes: kb|g.2244.peg.2111

10. 2-Amino-4-hydroxy-6-hydroxymethyl-7,8-dihydropteridine-, EC 2.5.1.15
   ABEE + 2-Amino-4-hydroxy-6-hydroxymethyl-7-8-dihydropteridinediphosphate → PPi + Dihydropteroate  (cytosol_0)
   Genes: kb|g.2244.peg.476

11. NADH:6,7-dihydropteridine oxidoreductase, EC 1.5.1.34, 1.6.99.7
   NADH + H+ + Dihydrobiopterin ⇌ NAD + Tetrahydrobiopterin  (cytosol_0)
   Genes: (kb|g.2244.peg.1707) or (kb|g.2244.peg.207)

12. NADPH:6,7-dihydropteridine oxidoreductase, EC 1.5.1.34
   NADPH + H+ + Dihydrobiopterin ⇌ NADP + Tetrahydrobiopterin  (cytosol_0)
   Genes: (kb|g.2244.peg.1707) or (kb|g.2244.peg.207)

13. chorismate:L-glutamine aminotransferase, EC 2.6.1.85
   L-Glutamine + Chorismate ⇌ L-Glutamate + ADC  (cytosol_0)
   Genes: (kb|g.2244.peg.704) or (kb|g.2244.peg.1931)

14. Tetrahydrofolate:L-glutamate gamma-ligase (ADP-forming), EC 6.3.2.17
   ATP + L-Glutamate + Tetrahydrofolate → ADP + Phosphate + H+ + THF-L-glutamate  (cytosol_0)
   Genes: (kb|g.2244.peg.2182) and (kb|g.2244.peg.2182)

15. 4-amino-4-deoxychorismate pyruvate-lyase, EC 4.1.3.38
   ADC → Pyruvate + H+ + ABEE  (cytosol_0)
   Genes: (kb|g.2244.peg.566) or (kb|g.2244.peg.1617)

Subsystem: Folate biosynthesis